modelSCE_Hemoglobin (edkerk/pcSecYeastSpecies): Transport (part 30 of 43)
Organism: Saccharomyces cerevisiae S288C
9744 reactions and 290 genes.
The model file names no subsystems; reactions are grouped by the subsystem or pathway that their identifiers have in BiGG, VMH, KEGG or MetaCyc, so a group may be only a fragment of its pathway.

- YMR011W_M8_COP_coated [endoplasmic reticulum] → YMR011W_M8_COP_coated [cytoplasm]. YMR011W_M8_COPII_common_ERGLA_Sec12p_Sar1p_Sec23p_Sec24p_Erv29p COPII formation, no gene assigned.
- H2O [cytoplasm] + GTP [cytoplasm] + YMR011W_M8_COP_coated [cytoplasm] → H+ [cytoplasm] + phosphate [cytoplasm] + GDP [cytoplasm] + YMR011W_M8 [Golgi]. YMR011W_M8_COPII_common_ERGLA_Ypt1p_Uso1p_bug1p_Bet3p_Bet5p_Trs20p_Trs23p_Trs31p_Trs33p COPII fusion, no gene assigned.
- H2O [cytoplasm] + GTP [cytoplasm] + YMR011W_M8_GNG_G4_mature [Golgi] → H+ [cytoplasm] + phosphate [cytoplasm] + GDP [cytoplasm] + YMR011W_folding [cell envelope]. YMR011W M8 GNG G4 mature LDSV Arf1p Sec3p Sec5p Sec6p Sec8p Sec10p Sec15p Exo70p Exo84p Sec4p Chc1p Clc1p, no gene assigned.
- YMR011W_folding [cell envelope] → r_1134_13_complex [cytoplasm]. r_1134_13_complex_formation, no gene assigned.
- YMR011W_folding [cell envelope] → r_1139_13_complex [cytoplasm]. r_1139_13_complex_formation, no gene assigned.
- YMR011W_folding [cell envelope] → r_1166_17_complex [cytoplasm]. r_1166_17_complex_formation, no gene assigned.
- YMR011W_folding [cell envelope] → r_1910_13_fwd_complex [cytoplasm]. r_1910_13_fwd_complex_formation, no gene assigned.
- YMR011W_folding [cell envelope] → r_1910_13_rvs_complex [cytoplasm]. r_1910_13_rvs_complex_formation, no gene assigned.
- YMR011W_folding [cell envelope] → r_4395_13_fwd_complex [cytoplasm]. r_4395_13_fwd_complex_formation, no gene assigned.
- YMR011W_folding [cell envelope] → r_4395_13_rvs_complex [cytoplasm]. r_4395_13_rvs_complex_formation, no gene assigned.
- 13 H2O [cytoplasm] + 13 ATP [cytoplasm] + YMR013C_translocate_3 [cytoplasm] → 13 H+ [cytoplasm] + 13 phosphate [cytoplasm] + 13 ADP [cytoplasm] + YMR013C [endoplasmic reticulum]. YMR013C_Post_translation_PSTA_sec_BIP_NEFS_complex, no gene assigned.
- 8 Ubiquitin_for_Transfer [cytoplasm] + YMR013C_misf_G5 [endoplasmic reticulum] → 8 Ubiquitin [cytoplasm] + YMR013C_misf_G6 [cytoplasm]. YMR013C_ERADM_sec_Sbh1p_Sss1p_Ssh1p_Cdc48p_Ubx2p_Ufd1p_Npl4p_complex, no gene assigned.
- YMR013C_COP_coated [endoplasmic reticulum] → YMR013C_COP_coated [cytoplasm]. YMR013C_COPII_common_ERGLA_Sec12p_Sar1p_Sec23p_Sec24p_Erv29p COPII formation, no gene assigned.
- H2O [cytoplasm] + GTP [cytoplasm] + YMR013C_COP_coated [cytoplasm] → H+ [cytoplasm] + phosphate [cytoplasm] + GDP [cytoplasm] + YMR013C [Golgi]. YMR013C_COPII_common_ERGLA_Ypt1p_Uso1p_bug1p_Bet3p_Bet5p_Trs20p_Trs23p_Trs31p_Trs33p COPII fusion, no gene assigned.
- 2 H2O [cytoplasm] + 2 GTP [cytoplasm] + YMR013C_mature [Golgi] → 2 H+ [cytoplasm] + 2 phosphate [cytoplasm] + 2 GDP [cytoplasm] + YMR013C_mature_COPI_G1 [cytoplasm]. YMR013C mature GLER COPI formation Arf1p Gea1p Gea2p Rer1p Erd2p Cop1p Sec26p Sec27p Sec21p Ret2p Sec28p Ret3p, no gene assigned.
- YMR013C_mature_COPI_G1 [cytoplasm] → YMR013C_mature [endoplasmic reticulum]. YMR013C mature GLER COPI uncoating and fission Rer1p Ret2p Cop1p Sec27p Sec21p Bet1p, no gene assigned.
- YMR013C_mature [endoplasmic reticulum] → YMR013C_folding [endoplasmic reticulum membrane]. YMR013C_mature_GLER3_final demand, no gene assigned.
- YMR013C_folding [endoplasmic reticulum membrane] → r_0360_complex [cytoplasm]. r_0360_complex_formation, no gene assigned.
- YMR013C_folding [endoplasmic reticulum membrane] → r_4672_complex [cytoplasm]. r_4672_complex_formation, no gene assigned.
- 13 H2O [cytoplasm] + 13 ATP [cytoplasm] + YMR015C_translocate_3 [cytoplasm] → 13 H+ [cytoplasm] + 13 phosphate [cytoplasm] + 13 ADP [cytoplasm] + YMR015C [endoplasmic reticulum]. YMR015C_Post_translation_PSTA_sec_BIP_NEFS_complex, no gene assigned.
- 8 Ubiquitin_for_Transfer [cytoplasm] + YMR015C_misf_G5 [endoplasmic reticulum] → 8 Ubiquitin [cytoplasm] + YMR015C_misf_G6 [cytoplasm]. YMR015C_Survaliancecplx formation of misfoled protein_Yos9p_Hrd1p_Hrd3p, no gene assigned.
- YMR015C_COP_coated [endoplasmic reticulum] → YMR015C_COP_coated [cytoplasm]. YMR015C_COPII_common_ERGLA_Sec12p_Sar1p_Sec23p_Sec24p_Erv29p COPII formation, no gene assigned.
- H2O [cytoplasm] + GTP [cytoplasm] + YMR015C_COP_coated [cytoplasm] → H+ [cytoplasm] + phosphate [cytoplasm] + GDP [cytoplasm] + YMR015C [Golgi]. YMR015C_COPII_common_ERGLA_Ypt1p_Uso1p_bug1p_Bet3p_Bet5p_Trs20p_Trs23p_Trs31p_Trs33p COPII fusion, no gene assigned.
- 2 H2O [cytoplasm] + 2 GTP [cytoplasm] + YMR015C_mature [Golgi] → 2 H+ [cytoplasm] + 2 phosphate [cytoplasm] + 2 GDP [cytoplasm] + YMR015C_mature_COPI_G1 [cytoplasm]. YMR015C mature GLER COPI formation Arf1p Gea1p Gea2p Rer1p Erd2p Cop1p Sec26p Sec27p Sec21p Ret2p Sec28p Ret3p, no gene assigned.
- YMR015C_mature_COPI_G1 [cytoplasm] → YMR015C_mature [endoplasmic reticulum]. YMR015C mature GLER COPI uncoating and fission Rer1p Ret2p Cop1p Sec27p Sec21p Bet1p, no gene assigned.
- 22 H2O [cytoplasm] + 22 ATP [cytoplasm] + YMR054W_translocate_3 [cytoplasm] → 22 H+ [cytoplasm] + 22 phosphate [cytoplasm] + 22 ADP [cytoplasm] + YMR054W [endoplasmic reticulum]. YMR054W_Post_translation_PSTA_sec_BIP_NEFS_complex, no gene assigned.
- 8 Ubiquitin_for_Transfer [cytoplasm] + YMR054W_misf_G5 [endoplasmic reticulum] → 8 Ubiquitin [cytoplasm] + YMR054W_misf_G6 [cytoplasm]. YMR054W_ERADM_sec_Sbh1p_Sss1p_Ssh1p_Cdc48p_Ubx2p_Ufd1p_Npl4p_complex, no gene assigned.
- YMR054W_COP_coated [endoplasmic reticulum] → YMR054W_COP_coated [cytoplasm]. YMR054W_COPII_common_ERGLA_Sec12p_Sar1p_Sec23p_Sec24p_Erv29p COPII formation, no gene assigned.
- H2O [cytoplasm] + GTP [cytoplasm] + YMR054W_COP_coated [cytoplasm] → H+ [cytoplasm] + phosphate [cytoplasm] + GDP [cytoplasm] + YMR054W [Golgi]. YMR054W_COPII_common_ERGLA_Ypt1p_Uso1p_bug1p_Bet3p_Bet5p_Trs20p_Trs23p_Trs31p_Trs33p COPII fusion, no gene assigned.
- 2 H2O [cytoplasm] + 2 GTP [cytoplasm] + YMR054W_mature [Golgi] → 2 H+ [cytoplasm] + 2 phosphate [cytoplasm] + 2 GDP [cytoplasm] + YMR054W_mature_COPI_G1 [cytoplasm]. YMR054W mature GLER COPI formation Arf1p Gea1p Gea2p Rer1p Erd2p Cop1p Sec26p Sec27p Sec21p Ret2p Sec28p Ret3p, no gene assigned.
- YMR054W_mature_COPI_G1 [cytoplasm] → YMR054W_mature [endoplasmic reticulum]. YMR054W mature GLER COPI uncoating and fission Rer1p Ret2p Cop1p Sec27p Sec21p Bet1p, no gene assigned.
- YMR054W_mature [endoplasmic reticulum] → YMR054W_folding [endoplasmic reticulum membrane]. YMR054W_mature_GLER3_final demand, no gene assigned.
- YMR056C_peptide [cytoplasm] → YMR056C_peptide [mitochondrion]. Importing YMR056C into m, no gene assigned.
- YMR056C_subunit [mitochondrion] → YMR056C_subunit [cytoplasm]. export YMR056C subunit from m, no gene assigned.
- H2O [cytoplasm] + YMR058W_translocate_3 [cytoplasm] → YMR058W [endoplasmic reticulum] + YMR058W_sp [endoplasmic reticulum]. YMR058W Signal peptidase, no gene assigned.
- YMR058W_sp [endoplasmic reticulum] → YMR058W_sp [cytoplasm]. YMR058W_export sp to cytosol, no gene assigned.
- 8 Ubiquitin_for_Transfer [cytoplasm] + YMR058W_M9_misf_G5 [endoplasmic reticulum] → 8 Ubiquitin [cytoplasm] + YMR058W_M9_misf_G6 [cytoplasm]. YMR058W_M9_Survaliancecplx formation of misfoled protein_Yos9p_Hrd1p_Hrd3p, no gene assigned.
- YMR058W_M9_misf_G6 [cytoplasm] → 26 N-acetyl-alpha-D-glucosamine 1-phosphate [cytoplasm] + 91 D-mannose [endoplasmic reticulum] + YMR058W_misfolding [cytoplasm]. YMR058W M9 ERAD sec Dsk2p Rad23p Png1p Uba1p complex, no gene assigned.
- YMR058W_M8_COP_coated [endoplasmic reticulum] → YMR058W_M8_COP_coated [cytoplasm]. YMR058W_M8_COPII_common_ERGLA_Sec12p_Sar1p_Sec23p_Sec24p_Erv29p COPII formation, no gene assigned.
- H2O [cytoplasm] + GTP [cytoplasm] + YMR058W_M8_COP_coated [cytoplasm] → H+ [cytoplasm] + phosphate [cytoplasm] + GDP [cytoplasm] + YMR058W_M8 [Golgi]. YMR058W_M8_COPII_common_ERGLA_Ypt1p_Uso1p_bug1p_Bet3p_Bet5p_Trs20p_Trs23p_Trs31p_Trs33p COPII fusion, no gene assigned.
- H2O [cytoplasm] + GTP [cytoplasm] + YMR058W_M8_GNG_G4_mature [Golgi] → H+ [cytoplasm] + phosphate [cytoplasm] + GDP [cytoplasm] + YMR058W_folding [cell envelope]. YMR058W M8 GNG G4 mature LDSV Arf1p Sec3p Sec5p Sec6p Sec8p Sec10p Sec15p Exo70p Exo84p Sec4p Chc1p Clc1p, no gene assigned.
- YMR058W_folding [cell envelope] → r_1178_2_complex [cytoplasm]. r_1178_2_complex_formation, no gene assigned.
- YMR062C_peptide [cytoplasm] → YMR062C_peptide [mitochondrion]. Importing YMR062C into m, no gene assigned.
- YMR062C_subunit [mitochondrion] → YMR062C_subunit [cytoplasm]. export YMR062C subunit from m, no gene assigned.
- YMR083W_peptide [cytoplasm] → YMR083W_peptide [mitochondrion]. Importing YMR083W into m, no gene assigned.
- YMR083W_subunit [mitochondrion] → YMR083W_subunit [cytoplasm]. export YMR083W subunit from m, no gene assigned.
- 7 H2O [cytoplasm] + 7 ATP [cytoplasm] + YMR087W_translocate_3 [cytoplasm] → 7 H+ [cytoplasm] + 7 phosphate [cytoplasm] + 7 ADP [cytoplasm] + YMR087W [endoplasmic reticulum]. YMR087W_Post_translation_PSTA_sec_BIP_NEFS_complex, no gene assigned.
- 8 Ubiquitin_for_Transfer [cytoplasm] + YMR087W_DSB_misf_G5 [endoplasmic reticulum] → 8 Ubiquitin [cytoplasm] + YMR087W_DSB_misf_G6 [cytoplasm]. YMR087W_DSB_Survaliancecplx formation of misfoled protein_Yos9p_Hrd1p_Hrd3p, no gene assigned.
- YMR087W_DSB_COP_coated [endoplasmic reticulum] → YMR087W_DSB_COP_coated [cytoplasm]. YMR087W_DSB_COPII_common_ERGLA_Sec12p_Sar1p_Sec23p_Sec24p_Erv29p COPII formation, no gene assigned.
- H2O [cytoplasm] + GTP [cytoplasm] + YMR087W_DSB_COP_coated [cytoplasm] → H+ [cytoplasm] + phosphate [cytoplasm] + GDP [cytoplasm] + YMR087W_DSB [Golgi]. YMR087W_DSB_COPII_common_ERGLA_Ypt1p_Uso1p_bug1p_Bet3p_Bet5p_Trs20p_Trs23p_Trs31p_Trs33p COPII fusion, no gene assigned.
- YMR087W_DSB_mature [Golgi] → YMR087W_folding [cytoplasm]. YMR087W DSB mature transportFromGolgiToOthercompartment, no gene assigned.
- 14 H2O [cytoplasm] + 14 ATP [cytoplasm] + YMR088C_translocate_3 [cytoplasm] → 14 H+ [cytoplasm] + 14 phosphate [cytoplasm] + 14 ADP [cytoplasm] + YMR088C [endoplasmic reticulum]. YMR088C_Post_translation_PSTA_sec_BIP_NEFS_complex, no gene assigned.
- 8 Ubiquitin_for_Transfer [cytoplasm] + YMR088C_M9_misf_G5 [endoplasmic reticulum] → 8 Ubiquitin [cytoplasm] + YMR088C_M9_misf_G6 [cytoplasm]. YMR088C_M9_Survaliancecplx formation of misfoled protein_Yos9p_Hrd1p_Hrd3p, no gene assigned.
- YMR088C_M9_misf_G6 [cytoplasm] → 6 N-acetyl-alpha-D-glucosamine 1-phosphate [cytoplasm] + 21 D-mannose [endoplasmic reticulum] + YMR088C_misfolding [cytoplasm]. YMR088C M9 ERAD sec Dsk2p Rad23p Png1p Uba1p complex, no gene assigned.
- YMR088C_M8_COP_coated [endoplasmic reticulum] → YMR088C_M8_COP_coated [cytoplasm]. YMR088C_M8_COPII_common_ERGLA_Sec12p_Sar1p_Sec23p_Sec24p_Erv29p COPII formation, no gene assigned.
- H2O [cytoplasm] + GTP [cytoplasm] + YMR088C_M8_COP_coated [cytoplasm] → H+ [cytoplasm] + phosphate [cytoplasm] + GDP [cytoplasm] + YMR088C_M8 [Golgi]. YMR088C_M8_COPII_common_ERGLA_Ypt1p_Uso1p_bug1p_Bet3p_Bet5p_Trs20p_Trs23p_Trs31p_Trs33p COPII fusion, no gene assigned.
- 4 H2O [cytoplasm] + 4 GTP [cytoplasm] + YMR088C_M8_GNG_G4_mature [Golgi] → 4 H+ [cytoplasm] + 4 phosphate [cytoplasm] + 4 GDP [cytoplasm] + YMR088C_folding [vacuolar membrane]. YMR088C_M8_GNG_G4_mature_Direct vacuol transit pathway_Apl6p_Aps3p_Apm3p_Apl5p_Vam3p_Clc1p_Chc1p_Arf1p_Swa2p_Vps1p, no gene assigned.
- YMR088C_folding [vacuolar membrane] → r_1200_4_complex [cytoplasm]. r_1200_4_complex_formation, no gene assigned.
- YMR088C_folding [vacuolar membrane] → r_1212_4_complex [cytoplasm]. r_1212_4_complex_formation, no gene assigned.
- YMR099C_peptide [cytoplasm] → YMR099C_peptide [nucleus]. Importing YMR099C into n, no gene assigned.
- YMR099C_subunit [nucleus] → YMR099C_subunit [cytoplasm]. export YMR099C subunit from n, no gene assigned.
- YMR101C_peptide [cytoplasm] → YMR101C_peptide [lipid particle]. Importing YMR101C into lp, no gene assigned.
- YMR101C_subunit [lipid particle] → YMR101C_subunit [cytoplasm]. export YMR101C subunit from lp, no gene assigned.
- YMR108W_peptide [cytoplasm] → YMR108W_peptide [mitochondrion]. Importing YMR108W into m, no gene assigned.
- YMR108W_subunit [mitochondrion] → YMR108W_subunit [cytoplasm]. export YMR108W subunit from m, no gene assigned.
- YMR110C_peptide [cytoplasm] → YMR110C_peptide [mitochondrion]. Importing YMR110C into m, no gene assigned.
- YMR110C_subunit [mitochondrion] → YMR110C_subunit [cytoplasm]. export YMR110C subunit from m, no gene assigned.
- YMR145C_peptide [cytoplasm] → YMR145C_peptide [mitochondrion]. Importing YMR145C into m, no gene assigned.
- YMR145C_subunit [mitochondrion] → YMR145C_subunit [cytoplasm]. export YMR145C subunit from m, no gene assigned.
- 41 H2O [cytoplasm] + 41 ATP [cytoplasm] + YMR162C_translocate_3 [cytoplasm] → 41 H+ [cytoplasm] + 41 phosphate [cytoplasm] + 41 ADP [cytoplasm] + YMR162C [endoplasmic reticulum]. YMR162C_Post_translation_PSTA_sec_BIP_NEFS_complex, no gene assigned.
- 8 Ubiquitin_for_Transfer [cytoplasm] + YMR162C_misf_G5 [endoplasmic reticulum] → 8 Ubiquitin [cytoplasm] + YMR162C_misf_G6 [cytoplasm]. YMR162C_Survaliancecplx formation of misfoled protein_Yos9p_Hrd1p_Hrd3p, no gene assigned.
- YMR162C_COP_coated [endoplasmic reticulum] → YMR162C_COP_coated [cytoplasm]. YMR162C_COPII_common_ERGLA_Sec12p_Sar1p_Sec23p_Sec24p_Erv29p COPII formation, no gene assigned.
- H2O [cytoplasm] + GTP [cytoplasm] + YMR162C_COP_coated [cytoplasm] → H+ [cytoplasm] + phosphate [cytoplasm] + GDP [cytoplasm] + YMR162C [Golgi]. YMR162C_COPII_common_ERGLA_Ypt1p_Uso1p_bug1p_Bet3p_Bet5p_Trs20p_Trs23p_Trs31p_Trs33p COPII fusion, no gene assigned.
- YMR162C_mature [Golgi] → YMR162C_folding [Golgi membrane]. YMR162C mature transportFromGolgiToOthercompartment, no gene assigned.
- YMR162C_folding [Golgi membrane] → r_3813_2_fwd_complex [cytoplasm]. r_3813_2_fwd_complex_formation, no gene assigned.
- YMR162C_folding [Golgi membrane] → r_3813_2_rvs_complex [cytoplasm]. r_3813_2_rvs_complex_formation, no gene assigned.
- YMR162C_folding [Golgi membrane] → r_3814_2_fwd_complex [cytoplasm]. r_3814_2_fwd_complex_formation, no gene assigned.
- YMR162C_folding [Golgi membrane] → r_3814_2_rvs_complex [cytoplasm]. r_3814_2_rvs_complex_formation, no gene assigned.
- YMR162C_folding [Golgi membrane] → r_3815_2_fwd_complex [cytoplasm]. r_3815_2_fwd_complex_formation, no gene assigned.
- YMR162C_folding [Golgi membrane] → r_3815_2_rvs_complex [cytoplasm]. r_3815_2_rvs_complex_formation, no gene assigned.
- YMR162C_folding [Golgi membrane] → r_3816_2_fwd_complex [cytoplasm]. r_3816_2_fwd_complex_formation, no gene assigned.
- YMR162C_folding [Golgi membrane] → r_3816_2_rvs_complex [cytoplasm]. r_3816_2_rvs_complex_formation, no gene assigned.
- YMR162C_folding [Golgi membrane] → r_3817_2_fwd_complex [cytoplasm]. r_3817_2_fwd_complex_formation, no gene assigned.
- YMR162C_folding [Golgi membrane] → r_3817_2_rvs_complex [cytoplasm]. r_3817_2_rvs_complex_formation, no gene assigned.
- YMR162C_folding [Golgi membrane] → r_3818_2_fwd_complex [cytoplasm]. r_3818_2_fwd_complex_formation, no gene assigned.
- YMR162C_folding [Golgi membrane] → r_3818_2_rvs_complex [cytoplasm]. r_3818_2_rvs_complex_formation, no gene assigned.
- YMR162C_folding [Golgi membrane] → r_3819_2_fwd_complex [cytoplasm]. r_3819_2_fwd_complex_formation, no gene assigned.
- YMR162C_folding [Golgi membrane] → r_3819_2_rvs_complex [cytoplasm]. r_3819_2_rvs_complex_formation, no gene assigned.
- YMR162C_folding [Golgi membrane] → r_3820_2_fwd_complex [cytoplasm]. r_3820_2_fwd_complex_formation, no gene assigned.
- YMR162C_folding [Golgi membrane] → r_3820_2_rvs_complex [cytoplasm]. r_3820_2_rvs_complex_formation, no gene assigned.
- YMR162C_folding [Golgi membrane] → r_4308_complex [cytoplasm]. r_4308_complex_formation, no gene assigned.
- YMR189W_peptide [cytoplasm] → YMR189W_peptide [mitochondrion]. Importing YMR189W into m, no gene assigned.
- YMR189W_subunit [mitochondrion] → YMR189W_subunit [cytoplasm]. export YMR189W subunit from m, no gene assigned.
- H2O [cytoplasm] + YMR202W_translocate_3 [cytoplasm] → YMR202W [endoplasmic reticulum] + YMR202W_sp [endoplasmic reticulum]. YMR202W Signal peptidase, no gene assigned.
- YMR202W_sp [endoplasmic reticulum] → YMR202W_sp [cytoplasm]. YMR202W_export sp to cytosol, no gene assigned.
- 8 Ubiquitin_for_Transfer [cytoplasm] + YMR202W_misf_G5 [endoplasmic reticulum] → 8 Ubiquitin [cytoplasm] + YMR202W_misf_G6 [cytoplasm]. YMR202W_ERADM_sec_Sbh1p_Sss1p_Ssh1p_Cdc48p_Ubx2p_Ufd1p_Npl4p_complex, no gene assigned.
- YMR202W_COP_coated [endoplasmic reticulum] → YMR202W_COP_coated [cytoplasm]. YMR202W_COPII_common_ERGLA_Sec12p_Sar1p_Sec23p_Sec24p_Erv29p COPII formation, no gene assigned.
- H2O [cytoplasm] + GTP [cytoplasm] + YMR202W_COP_coated [cytoplasm] → H+ [cytoplasm] + phosphate [cytoplasm] + GDP [cytoplasm] + YMR202W [Golgi]. YMR202W_COPII_common_ERGLA_Ypt1p_Uso1p_bug1p_Bet3p_Bet5p_Trs20p_Trs23p_Trs31p_Trs33p COPII fusion, no gene assigned.
- 2 H2O [cytoplasm] + 2 GTP [cytoplasm] + YMR202W_mature [Golgi] → 2 H+ [cytoplasm] + 2 phosphate [cytoplasm] + 2 GDP [cytoplasm] + YMR202W_mature_COPI_G1 [cytoplasm]. YMR202W mature GLER COPI formation Arf1p Gea1p Gea2p Rer1p Erd2p Cop1p Sec26p Sec27p Sec21p Ret2p Sec28p Ret3p, no gene assigned.
- YMR202W_mature_COPI_G1 [cytoplasm] → YMR202W_mature [endoplasmic reticulum]. YMR202W mature GLER COPI uncoating and fission Rer1p Ret2p Cop1p Sec27p Sec21p Bet1p, no gene assigned.
- YMR202W_mature [endoplasmic reticulum] → YMR202W_folding [endoplasmic reticulum membrane]. YMR202W_mature_GLER3_final demand, no gene assigned.
- YMR202W_folding [endoplasmic reticulum membrane] → r_0243_complex [cytoplasm]. r_0243_complex_formation, no gene assigned.
- YMR207C_peptide [cytoplasm] → YMR207C_peptide [mitochondrion]. Importing YMR207C into m, no gene assigned.
- YMR207C_subunit [mitochondrion] → YMR207C_subunit [cytoplasm]. export YMR207C subunit from m, no gene assigned.
- YMR226C_peptide [cytoplasm] → YMR226C_peptide [nucleus]. Importing YMR226C into n, no gene assigned.
- YMR226C_subunit [nucleus] → YMR226C_subunit [cytoplasm]. export YMR226C subunit from n, no gene assigned.
- YMR241W_peptide [cytoplasm] → YMR241W_peptide [mitochondrion]. Importing YMR241W into m, no gene assigned.
- YMR241W_subunit [mitochondrion] → YMR241W_subunit [cytoplasm]. export YMR241W subunit from m, no gene assigned.
- YMR243C_peptide [cytoplasm] → YMR243C_peptide [mitochondrion]. Importing YMR243C into m, no gene assigned.
- YMR243C_subunit [mitochondrion] → YMR243C_subunit [cytoplasm]. export YMR243C subunit from m, no gene assigned.
- YMR256C_peptide [cytoplasm] → YMR256C_peptide [mitochondrion]. Importing YMR256C into m, no gene assigned.
- YMR256C_subunit [mitochondrion] → YMR256C_subunit [cytoplasm]. export YMR256C subunit from m, no gene assigned.
- YMR267W_peptide [cytoplasm] → YMR267W_peptide [mitochondrion]. Importing YMR267W into m, no gene assigned.
- YMR267W_subunit [mitochondrion] → YMR267W_subunit [cytoplasm]. export YMR267W subunit from m, no gene assigned.
- 10 H2O [cytoplasm] + 10 ATP [cytoplasm] + YMR272C_translocate_3 [cytoplasm] → 10 H+ [cytoplasm] + 10 phosphate [cytoplasm] + 10 ADP [cytoplasm] + YMR272C [endoplasmic reticulum]. YMR272C_Post_translation_PSTA_sec_BIP_NEFS_complex, no gene assigned.
- 8 Ubiquitin_for_Transfer [cytoplasm] + YMR272C_misf_G5 [endoplasmic reticulum] → 8 Ubiquitin [cytoplasm] + YMR272C_misf_G6 [cytoplasm]. YMR272C_ERADM_sec_Sbh1p_Sss1p_Ssh1p_Cdc48p_Ubx2p_Ufd1p_Npl4p_complex, no gene assigned.
- YMR272C_COP_coated [endoplasmic reticulum] → YMR272C_COP_coated [cytoplasm]. YMR272C_COPII_common_ERGLA_Sec12p_Sar1p_Sec23p_Sec24p_Erv29p COPII formation, no gene assigned.
- H2O [cytoplasm] + GTP [cytoplasm] + YMR272C_COP_coated [cytoplasm] → H+ [cytoplasm] + phosphate [cytoplasm] + GDP [cytoplasm] + YMR272C [Golgi]. YMR272C_COPII_common_ERGLA_Ypt1p_Uso1p_bug1p_Bet3p_Bet5p_Trs20p_Trs23p_Trs31p_Trs33p COPII fusion, no gene assigned.
- 2 H2O [cytoplasm] + 2 GTP [cytoplasm] + YMR272C_mature [Golgi] → 2 H+ [cytoplasm] + 2 phosphate [cytoplasm] + 2 GDP [cytoplasm] + YMR272C_mature_COPI_G1 [cytoplasm]. YMR272C mature GLER COPI formation Arf1p Gea1p Gea2p Rer1p Erd2p Cop1p Sec26p Sec27p Sec21p Ret2p Sec28p Ret3p, no gene assigned.
- YMR272C_mature_COPI_G1 [cytoplasm] → YMR272C_mature [endoplasmic reticulum]. YMR272C mature GLER COPI uncoating and fission Rer1p Ret2p Cop1p Sec27p Sec21p Bet1p, no gene assigned.
- YMR272C_mature [endoplasmic reticulum] → YMR272C_folding [endoplasmic reticulum membrane]. YMR272C_mature_GLER3_final demand, no gene assigned.
- YMR272C_folding [endoplasmic reticulum membrane] → r_0260_complex [cytoplasm]. r_0260_complex_formation, no gene assigned.
- YMR272C_folding [endoplasmic reticulum membrane] → r_0262_complex [cytoplasm]. r_0262_complex_formation, no gene assigned.
- YMR272C_folding [endoplasmic reticulum membrane] → r_0267_complex [cytoplasm]. r_0267_complex_formation, no gene assigned.
- YMR272C_folding [endoplasmic reticulum membrane] → r_0268_complex [cytoplasm]. r_0268_complex_formation, no gene assigned.
- YMR272C_folding [endoplasmic reticulum membrane] → r_0269_complex [cytoplasm]. r_0269_complex_formation, no gene assigned.
- YMR272C_folding [endoplasmic reticulum membrane] → r_0270_complex [cytoplasm]. r_0270_complex_formation, no gene assigned.
- H2O [cytoplasm] + YMR281W_translocate_3 [cytoplasm] → YMR281W [endoplasmic reticulum] + YMR281W_sp [endoplasmic reticulum]. YMR281W Signal peptidase, no gene assigned.
- YMR281W_sp [endoplasmic reticulum] → YMR281W_sp [cytoplasm]. YMR281W_export sp to cytosol, no gene assigned.
- 8 Ubiquitin_for_Transfer [cytoplasm] + YMR281W_misf_G5 [endoplasmic reticulum] → 8 Ubiquitin [cytoplasm] + YMR281W_misf_G6 [cytoplasm]. YMR281W_ERADM_sec_Sbh1p_Sss1p_Ssh1p_Cdc48p_Ubx2p_Ufd1p_Npl4p_complex, no gene assigned.
- YMR281W_COP_coated [endoplasmic reticulum] → YMR281W_COP_coated [cytoplasm]. YMR281W_COPII_common_ERGLA_Sec12p_Sar1p_Sec23p_Sec24p_Erv29p COPII formation, no gene assigned.
- H2O [cytoplasm] + GTP [cytoplasm] + YMR281W_COP_coated [cytoplasm] → H+ [cytoplasm] + phosphate [cytoplasm] + GDP [cytoplasm] + YMR281W [Golgi]. YMR281W_COPII_common_ERGLA_Ypt1p_Uso1p_bug1p_Bet3p_Bet5p_Trs20p_Trs23p_Trs31p_Trs33p COPII fusion, no gene assigned.
- 2 H2O [cytoplasm] + 2 GTP [cytoplasm] + YMR281W_mature [Golgi] → 2 H+ [cytoplasm] + 2 phosphate [cytoplasm] + 2 GDP [cytoplasm] + YMR281W_mature_COPI_G1 [cytoplasm]. YMR281W mature GLER COPI formation Arf1p Gea1p Gea2p Rer1p Erd2p Cop1p Sec26p Sec27p Sec21p Ret2p Sec28p Ret3p, no gene assigned.
- YMR281W_mature_COPI_G1 [cytoplasm] → YMR281W_mature [endoplasmic reticulum]. YMR281W mature GLER COPI uncoating and fission Rer1p Ret2p Cop1p Sec27p Sec21p Bet1p, no gene assigned.
- YMR281W_mature [endoplasmic reticulum] → YMR281W_folding [endoplasmic reticulum membrane]. YMR281W_mature_GLER3_final demand, no gene assigned.
- YMR281W_folding [endoplasmic reticulum membrane] → r_0518_fwd_complex [cytoplasm]. r_0518_fwd_complex_formation, no gene assigned.
- YMR281W_folding [endoplasmic reticulum membrane] → r_0518_rvs_complex [cytoplasm]. r_0518_rvs_complex_formation, no gene assigned.
- YMR281W_folding [endoplasmic reticulum membrane] → r_4702_complex [cytoplasm]. r_4702_complex_formation, no gene assigned.
- YMR293C_peptide [cytoplasm] → YMR293C_peptide [mitochondrion]. Importing YMR293C into m, no gene assigned.
- YMR293C_subunit [mitochondrion] → YMR293C_subunit [cytoplasm]. export YMR293C subunit from m, no gene assigned.
- 14 H2O [cytoplasm] + 14 ATP [cytoplasm] + YMR296C_translocate_3 [cytoplasm] → 14 H+ [cytoplasm] + 14 phosphate [cytoplasm] + 14 ADP [cytoplasm] + YMR296C [endoplasmic reticulum]. YMR296C_Post_translation_PSTA_sec_BIP_NEFS_complex, no gene assigned.
- 8 Ubiquitin_for_Transfer [cytoplasm] + YMR296C_misf_G5 [endoplasmic reticulum] → 8 Ubiquitin [cytoplasm] + YMR296C_misf_G6 [cytoplasm]. YMR296C_ERADM_sec_Sbh1p_Sss1p_Ssh1p_Cdc48p_Ubx2p_Ufd1p_Npl4p_complex, no gene assigned.
- YMR296C_COP_coated [endoplasmic reticulum] → YMR296C_COP_coated [cytoplasm]. YMR296C_COPII_common_ERGLA_Sec12p_Sar1p_Sec23p_Sec24p_Erv29p COPII formation, no gene assigned.
- H2O [cytoplasm] + GTP [cytoplasm] + YMR296C_COP_coated [cytoplasm] → H+ [cytoplasm] + phosphate [cytoplasm] + GDP [cytoplasm] + YMR296C [Golgi]. YMR296C_COPII_common_ERGLA_Ypt1p_Uso1p_bug1p_Bet3p_Bet5p_Trs20p_Trs23p_Trs31p_Trs33p COPII fusion, no gene assigned.
- 2 H2O [cytoplasm] + 2 GTP [cytoplasm] + YMR296C_mature [Golgi] → 2 H+ [cytoplasm] + 2 phosphate [cytoplasm] + 2 GDP [cytoplasm] + YMR296C_mature_COPI_G1 [cytoplasm]. YMR296C mature GLER COPI formation Arf1p Gea1p Gea2p Rer1p Erd2p Cop1p Sec26p Sec27p Sec21p Ret2p Sec28p Ret3p, no gene assigned.
- YMR296C_mature_COPI_G1 [cytoplasm] → YMR296C_mature [endoplasmic reticulum]. YMR296C mature GLER COPI uncoating and fission Rer1p Ret2p Cop1p Sec27p Sec21p Bet1p, no gene assigned.
- YMR296C_mature [endoplasmic reticulum] → YMR296C_folding [endoplasmic reticulum membrane]. YMR296C_mature_GLER3_final demand, no gene assigned.
- H2O [cytoplasm] + YMR298W_translocate_3 [cytoplasm] → YMR298W [endoplasmic reticulum] + YMR298W_sp [endoplasmic reticulum]. YMR298W Signal peptidase, no gene assigned.
- YMR298W_sp [endoplasmic reticulum] → YMR298W_sp [cytoplasm]. YMR298W_export sp to cytosol, no gene assigned.
- 8 Ubiquitin_for_Transfer [cytoplasm] + YMR298W_misf_G5 [endoplasmic reticulum] → 8 Ubiquitin [cytoplasm] + YMR298W_misf_G6 [cytoplasm]. YMR298W_ERADM_sec_Sbh1p_Sss1p_Ssh1p_Cdc48p_Ubx2p_Ufd1p_Npl4p_complex, no gene assigned.
- YMR298W_COP_coated [endoplasmic reticulum] → YMR298W_COP_coated [cytoplasm]. YMR298W_COPII_common_ERGLA_Sec12p_Sar1p_Sec23p_Sec24p_Erv29p COPII formation, no gene assigned.
- H2O [cytoplasm] + GTP [cytoplasm] + YMR298W_COP_coated [cytoplasm] → H+ [cytoplasm] + phosphate [cytoplasm] + GDP [cytoplasm] + YMR298W [Golgi]. YMR298W_COPII_common_ERGLA_Ypt1p_Uso1p_bug1p_Bet3p_Bet5p_Trs20p_Trs23p_Trs31p_Trs33p COPII fusion, no gene assigned.
- 2 H2O [cytoplasm] + 2 GTP [cytoplasm] + YMR298W_mature [Golgi] → 2 H+ [cytoplasm] + 2 phosphate [cytoplasm] + 2 GDP [cytoplasm] + YMR298W_mature_COPI_G1 [cytoplasm]. YMR298W mature GLER COPI formation Arf1p Gea1p Gea2p Rer1p Erd2p Cop1p Sec26p Sec27p Sec21p Ret2p Sec28p Ret3p, no gene assigned.
- YMR298W_mature_COPI_G1 [cytoplasm] → YMR298W_mature [endoplasmic reticulum]. YMR298W mature GLER COPI uncoating and fission Rer1p Ret2p Cop1p Sec27p Sec21p Bet1p, no gene assigned.
- YMR298W_mature [endoplasmic reticulum] → YMR298W_folding [endoplasmic reticulum membrane]. YMR298W_mature_GLER3_final demand, no gene assigned.
- YMR301C_peptide [cytoplasm] → YMR301C_peptide [mitochondrion]. Importing YMR301C into m, no gene assigned.
- YMR301C_subunit [mitochondrion] → YMR301C_subunit [cytoplasm]. export YMR301C subunit from m, no gene assigned.
- 45 H2O [cytoplasm] + 45 ATP [cytoplasm] + YMR306W_translocate_3 [cytoplasm] → 45 H+ [cytoplasm] + 45 phosphate [cytoplasm] + 45 ADP [cytoplasm] + YMR306W [endoplasmic reticulum]. YMR306W_Post_translation_PSTA_sec_BIP_NEFS_complex, no gene assigned.
- 8 Ubiquitin_for_Transfer [cytoplasm] + YMR306W_M9_misf_G5 [endoplasmic reticulum] → 8 Ubiquitin [cytoplasm] + YMR306W_M9_misf_G6 [cytoplasm]. YMR306W_M9_Survaliancecplx formation of misfoled protein_Yos9p_Hrd1p_Hrd3p, no gene assigned.
- YMR306W_M9_misf_G6 [cytoplasm] → 16 N-acetyl-alpha-D-glucosamine 1-phosphate [cytoplasm] + 56 D-mannose [endoplasmic reticulum] + YMR306W_misfolding [cytoplasm]. YMR306W M9 ERAD sec Dsk2p Rad23p Png1p Uba1p complex, no gene assigned.
- YMR306W_M8_COP_coated [endoplasmic reticulum] → YMR306W_M8_COP_coated [cytoplasm]. YMR306W_M8_COPII_common_ERGLA_Sec12p_Sar1p_Sec23p_Sec24p_Erv29p COPII formation, no gene assigned.
- H2O [cytoplasm] + GTP [cytoplasm] + YMR306W_M8_COP_coated [cytoplasm] → H+ [cytoplasm] + phosphate [cytoplasm] + GDP [cytoplasm] + YMR306W_M8 [Golgi]. YMR306W_M8_COPII_common_ERGLA_Ypt1p_Uso1p_bug1p_Bet3p_Bet5p_Trs20p_Trs23p_Trs31p_Trs33p COPII fusion, no gene assigned.
- YMR306W_M8_GNG_G4_mature [Golgi] → YMR306W_folding [mitochondrion]. YMR306W M8 GNG G4 mature transportFromGolgiToOthercompartment, no gene assigned.
- YMR306W_folding [mitochondrion] → r_0005_2_complex [cytoplasm]. r_0005_2_complex_formation, no gene assigned.
- YMR313C_peptide [cytoplasm] → YMR313C_peptide [lipid particle]. Importing YMR313C into lp, no gene assigned.
- YMR313C_subunit [lipid particle] → YMR313C_subunit [cytoplasm]. export YMR313C subunit from lp, no gene assigned.
- 14 H2O [cytoplasm] + 14 ATP [cytoplasm] + YMR319C_translocate_3 [cytoplasm] → 14 H+ [cytoplasm] + 14 phosphate [cytoplasm] + 14 ADP [cytoplasm] + YMR319C [endoplasmic reticulum]. YMR319C_Post_translation_PSTA_sec_BIP_NEFS_complex, no gene assigned.
- 8 Ubiquitin_for_Transfer [cytoplasm] + YMR319C_misf_G5 [endoplasmic reticulum] → 8 Ubiquitin [cytoplasm] + YMR319C_misf_G6 [cytoplasm]. YMR319C_Survaliancecplx formation of misfoled protein_Yos9p_Hrd1p_Hrd3p, no gene assigned.
- YMR319C_COP_coated [endoplasmic reticulum] → YMR319C_COP_coated [cytoplasm]. YMR319C_COPII_common_ERGLA_Sec12p_Sar1p_Sec23p_Sec24p_Erv29p COPII formation, no gene assigned.
- H2O [cytoplasm] + GTP [cytoplasm] + YMR319C_COP_coated [cytoplasm] → H+ [cytoplasm] + phosphate [cytoplasm] + GDP [cytoplasm] + YMR319C [Golgi]. YMR319C_COPII_common_ERGLA_Ypt1p_Uso1p_bug1p_Bet3p_Bet5p_Trs20p_Trs23p_Trs31p_Trs33p COPII fusion, no gene assigned.
- H2O [cytoplasm] + GTP [cytoplasm] + YMR319C_mature [Golgi] → H+ [cytoplasm] + phosphate [cytoplasm] + GDP [cytoplasm] + YMR319C_folding [cell envelope]. YMR319C mature LDSV Arf1p Sec3p Sec5p Sec6p Sec8p Sec10p Sec15p Exo70p Exo84p Sec4p Chc1p Clc1p, no gene assigned.
- YMR319C_folding [cell envelope] → r_1178_1_complex [cytoplasm]. r_1178_1_complex_formation, no gene assigned.
- YNL003C_peptide [cytoplasm] → YNL003C_peptide [mitochondrion]. Importing YNL003C into m, no gene assigned.
- YNL003C_subunit [mitochondrion] → YNL003C_subunit [cytoplasm]. export YNL003C subunit from m, no gene assigned.
- H2O [cytoplasm] + YNL029C_translocate_3 [cytoplasm] → YNL029C [endoplasmic reticulum] + YNL029C_sp [endoplasmic reticulum]. YNL029C Signal peptidase, no gene assigned.
- YNL029C_sp [endoplasmic reticulum] → YNL029C_sp [cytoplasm]. YNL029C_export sp to cytosol, no gene assigned.
- 8 Ubiquitin_for_Transfer [cytoplasm] + YNL029C_M9_misf_G5 [endoplasmic reticulum] → 8 Ubiquitin [cytoplasm] + YNL029C_M9_misf_G6 [cytoplasm]. YNL029C M9 ERADM sec Sbh1p Sss1p Ssh1p Cdc48p Ubx2p Ufd1p Npl4p complex, no gene assigned.
- YNL029C_M9_misf_G6 [cytoplasm] → 2 N-acetyl-alpha-D-glucosamine 1-phosphate [cytoplasm] + 7 D-mannose [endoplasmic reticulum] + YNL029C_misfolding [cytoplasm]. YNL029C M9 ERAD sec Dsk2p Rad23p Png1p Uba1p complex, no gene assigned.
- YNL029C_M8_COP_coated [endoplasmic reticulum] → YNL029C_M8_COP_coated [cytoplasm]. YNL029C_M8_COPII_common_ERGLA_Sec12p_Sar1p_Sec23p_Sec24p_Erv29p COPII formation, no gene assigned.
- H2O [cytoplasm] + GTP [cytoplasm] + YNL029C_M8_COP_coated [cytoplasm] → H+ [cytoplasm] + phosphate [cytoplasm] + GDP [cytoplasm] + YNL029C_M8 [Golgi]. YNL029C_M8_COPII_common_ERGLA_Ypt1p_Uso1p_bug1p_Bet3p_Bet5p_Trs20p_Trs23p_Trs31p_Trs33p COPII fusion, no gene assigned.
- 2 H2O [cytoplasm] + 2 GTP [cytoplasm] + YNL029C_M8_GNG_G4_mature [Golgi] → 2 H+ [cytoplasm] + 2 phosphate [cytoplasm] + 2 GDP [cytoplasm] + YNL029C_M8_GNG_G4_mature_COPI_G1 [cytoplasm]. YNL029C M8 GNG G4 mature GLER COPI formation Arf1p Gea1p Gea2p Rer1p Erd2p Cop1p Sec26p Sec27p Sec21p Ret2p Sec28p Ret3p, no gene assigned.
- YNL029C_M8_GNG_G4_mature_COPI_G1 [cytoplasm] → YNL029C_mature [endoplasmic reticulum]. YNL029C M8 GNG G4 mature GLER COPI uncoating and fission Rer1p Ret2p Cop1p Sec27p Sec21p Bet1p, no gene assigned.
- YNL037C_peptide [cytoplasm] → YNL037C_peptide [mitochondrion]. Importing YNL037C into m, no gene assigned.
- YNL037C_subunit [mitochondrion] → YNL037C_subunit [cytoplasm]. export YNL037C subunit from m, no gene assigned.
- YNL038W_translocate_2 [cytoplasm] → YNL038W [endoplasmic reticulum]. YNL038W_Post_translation_PSTB_sec_Get1_Get2_complex, no gene assigned.
- YNL038W_GPI_G1 [endoplasmic reticulum] → palmitate [endoplasmic reticulum membrane] + YNL038W_GPI_G2 [endoplasmic reticulum]. YNL038W_GPI_removes the acyl chain from the inositol_Bst1p, no gene assigned.
- 8 Ubiquitin_for_Transfer [cytoplasm] + YNL038W_GPI_G6_misf_G5 [endoplasmic reticulum] → 8 Ubiquitin [cytoplasm] + YNL038W_GPI_G6_misf_G6 [cytoplasm]. YNL038W_GPI_G6_Survaliancecplx formation of misfoled protein_Yos9p_Hrd1p_Hrd3p, no gene assigned.
- YNL038W_GPI_G6_GPI_G1_COP [endoplasmic reticulum] → YNL038W_GPI_G6_GPI_G2_COP [cytoplasm]. YNL038W_GPI_G6_COPII_GPI_ERGLB_Sec13p_Sec31p_Sec16p_Sed4p_Sec5p_Sec17p COPII formation, no gene assigned.
- H2O [cytoplasm] + GTP [cytoplasm] + YNL038W_GPI_G6_GPI_G2_COP [cytoplasm] → H+ [cytoplasm] + phosphate [cytoplasm] + GDP [cytoplasm] + YNL038W_GPI_G6 [Golgi]. YNL038W_GPI_G6_COPII_GPI_ERGLB_Ypt1p_Uso1p_bug1p_Bet3p_Bet5p_Trs20p_Trs23p_Trs31p_Trs33p COPII fusion, no gene assigned.
- YNL038W_GPI_G6_mature [Golgi] → YNL038W_folding [cytoplasm]. YNL038W GPI G6 mature transportFromGolgiToOthercompartment, no gene assigned.
- H2O [cytoplasm] + YNL048W_translocate_3 [cytoplasm] → YNL048W [endoplasmic reticulum] + YNL048W_sp [endoplasmic reticulum]. YNL048W Signal peptidase, no gene assigned.
- YNL048W_sp [endoplasmic reticulum] → YNL048W_sp [cytoplasm]. YNL048W_export sp to cytosol, no gene assigned.
- 8 Ubiquitin_for_Transfer [cytoplasm] + YNL048W_M9_misf_G5 [endoplasmic reticulum] → 8 Ubiquitin [cytoplasm] + YNL048W_M9_misf_G6 [cytoplasm]. YNL048W M9 ERADM sec Sbh1p Sss1p Ssh1p Cdc48p Ubx2p Ufd1p Npl4p complex, no gene assigned.
- YNL048W_M9_misf_G6 [cytoplasm] → 8 N-acetyl-alpha-D-glucosamine 1-phosphate [cytoplasm] + 28 D-mannose [endoplasmic reticulum] + YNL048W_misfolding [cytoplasm]. YNL048W M9 ERAD sec Dsk2p Rad23p Png1p Uba1p complex, no gene assigned.
- YNL048W_M8_COP_coated [endoplasmic reticulum] → YNL048W_M8_COP_coated [cytoplasm]. YNL048W_M8_COPII_common_ERGLA_Sec12p_Sar1p_Sec23p_Sec24p_Erv29p COPII formation, no gene assigned.
- H2O [cytoplasm] + GTP [cytoplasm] + YNL048W_M8_COP_coated [cytoplasm] → H+ [cytoplasm] + phosphate [cytoplasm] + GDP [cytoplasm] + YNL048W_M8 [Golgi]. YNL048W_M8_COPII_common_ERGLA_Ypt1p_Uso1p_bug1p_Bet3p_Bet5p_Trs20p_Trs23p_Trs31p_Trs33p COPII fusion, no gene assigned.
- 2 H2O [cytoplasm] + 2 GTP [cytoplasm] + YNL048W_M8_GNG_G4_mature [Golgi] → 2 H+ [cytoplasm] + 2 phosphate [cytoplasm] + 2 GDP [cytoplasm] + YNL048W_M8_GNG_G4_mature_COPI_G1 [cytoplasm]. YNL048W M8 GNG G4 mature GLER COPI formation Arf1p Gea1p Gea2p Rer1p Erd2p Cop1p Sec26p Sec27p Sec21p Ret2p Sec28p Ret3p, no gene assigned.
- YNL048W_M8_GNG_G4_mature_COPI_G1 [cytoplasm] → YNL048W_mature [endoplasmic reticulum]. YNL048W M8 GNG G4 mature GLER COPI uncoating and fission Rer1p Ret2p Cop1p Sec27p Sec21p Bet1p, no gene assigned.
- YNL048W_mature [endoplasmic reticulum] → YNL048W_folding [endoplasmic reticulum membrane]. YNL048W_M8_GNG_G4_mature_GLER3_final demand, no gene assigned.
- YNL048W_folding [endoplasmic reticulum membrane] → r_4310_fwd_complex [cytoplasm]. r_4310_fwd_complex_formation, no gene assigned.
- YNL048W_folding [endoplasmic reticulum membrane] → r_4310_rvs_complex [cytoplasm]. r_4310_rvs_complex_formation, no gene assigned.
- YNL048W_folding [endoplasmic reticulum membrane] → r_4311_fwd_complex [cytoplasm]. r_4311_fwd_complex_formation, no gene assigned.
- YNL048W_folding [endoplasmic reticulum membrane] → r_4311_rvs_complex [cytoplasm]. r_4311_rvs_complex_formation, no gene assigned.
- YNL048W_folding [endoplasmic reticulum membrane] → r_4678_complex [cytoplasm]. r_4678_complex_formation, no gene assigned.
- YNL048W_folding [endoplasmic reticulum membrane] → r_4679_complex [cytoplasm]. r_4679_complex_formation, no gene assigned.
- YNL052W_peptide [cytoplasm] → YNL052W_peptide [mitochondrion]. Importing YNL052W into m, no gene assigned.
- YNL052W_subunit [mitochondrion] → YNL052W_subunit [cytoplasm]. export YNL052W subunit from m, no gene assigned.
- 15 H2O [cytoplasm] + 15 ATP [cytoplasm] + YNL065W_translocate_3 [cytoplasm] → 15 H+ [cytoplasm] + 15 phosphate [cytoplasm] + 15 ADP [cytoplasm] + YNL065W [endoplasmic reticulum]. YNL065W_Post_translation_PSTA_sec_BIP_NEFS_complex, no gene assigned.
- 8 Ubiquitin_for_Transfer [cytoplasm] + YNL065W_misf_G5 [endoplasmic reticulum] → 8 Ubiquitin [cytoplasm] + YNL065W_misf_G6 [cytoplasm]. YNL065W_Survaliancecplx formation of misfoled protein_Yos9p_Hrd1p_Hrd3p, no gene assigned.
- YNL065W_COP_coated [endoplasmic reticulum] → YNL065W_COP_coated [cytoplasm]. YNL065W_COPII_common_ERGLA_Sec12p_Sar1p_Sec23p_Sec24p_Erv29p COPII formation, no gene assigned.
- H2O [cytoplasm] + GTP [cytoplasm] + YNL065W_COP_coated [cytoplasm] → H+ [cytoplasm] + phosphate [cytoplasm] + GDP [cytoplasm] + YNL065W [Golgi]. YNL065W_COPII_common_ERGLA_Ypt1p_Uso1p_bug1p_Bet3p_Bet5p_Trs20p_Trs23p_Trs31p_Trs33p COPII fusion, no gene assigned.
- H2O [cytoplasm] + GTP [cytoplasm] + YNL065W_mature [Golgi] → H+ [cytoplasm] + phosphate [cytoplasm] + GDP [cytoplasm] + YNL065W_folding [cell envelope]. YNL065W mature LDSV Arf1p Sec3p Sec5p Sec6p Sec8p Sec10p Sec15p Exo70p Exo84p Sec4p Chc1p Clc1p, no gene assigned.
- YNL065W_folding [cell envelope] → r_1795_fwd_complex [cytoplasm]. r_1795_fwd_complex_formation, no gene assigned.
- YNL065W_folding [cell envelope] → r_1795_rvs_complex [cytoplasm]. r_1795_rvs_complex_formation, no gene assigned.
- YNL065W_folding [cell envelope] → r_1816_fwd_complex [cytoplasm]. r_1816_fwd_complex_formation, no gene assigned.
- YNL065W_folding [cell envelope] → r_1816_rvs_complex [cytoplasm]. r_1816_rvs_complex_formation, no gene assigned.
- YNL065W_folding [cell envelope] → r_2190_fwd_complex [cytoplasm]. r_2190_fwd_complex_formation, no gene assigned.
- YNL065W_folding [cell envelope] → r_2190_rvs_complex [cytoplasm]. r_2190_rvs_complex_formation, no gene assigned.
- YNL065W_folding [cell envelope] → r_2191_fwd_complex [cytoplasm]. r_2191_fwd_complex_formation, no gene assigned.